One subsystem of SRR9206453.asm1 (Gibbons-Lab/2021_microbiome_course_data), a genome-scale metabolic model of an organism or community that the file does not name: 8 reactions and 5 genes.
The model file names no subsystems; reactions are grouped by the subsystem or pathway that their identifiers have in BiGG, VMH, KEGG or MetaCyc, so a group may be only a fragment of its pathway.

1. Murein polymerizing transglycosylase
   2 Undecaprenyl-diphospho-N-acetylmuramoyl-(N-acetylglucosamine)-L-ala-D-glu-meso-2,6-diaminopimeloyl-D-ala-D-ala [cytosol] → 2 H+ [cytosol] + Two linked disacharide pentapeptide murein units (uncrosslinked, middle of chain) [periplasm] + 2 Undecaprenyl diphosphate [cytosol]
   Genes: k141_0_182 or k141_20_22 or k141_43_414 or (k141_0_182 and k141_20_22) or (k141_0_182 and k141_43_414)

2. Murein crosslinking transpeptidase 1A:(A2pm->D-ala) (periplasm)
   Two linked disacharide pentapeptide murein units (uncrosslinked, middle of chain) → D-Alanine + Two disacharide linked murein units, pentapeptide crosslinked tetrapeptide (A2pm->D-ala) (middle of chain)  (periplasm)
   Genes: k141_0_183 or k141_36_58 or k141_43_414 or (k141_36_58 and k141_43_414)

3. Murein L,D-carboxypeptidase (murein5px4p) (periplasm), EC 3.4.17.13
   H2O + Two disacharide linked murein units, pentapeptide crosslinked tetrapeptide (A2pm->D-ala) (middle of chain) → D-Alanyl-D-alanine + Two disacharide linked murein units, tripeptide crosslinked tetrapeptide (A2pm->D-ala) (middle of chain)  (periplasm)

4. Murein crosslinking transpeptidase 1B:(A2pm->A2pm) (periplasm)
   Two linked disacharide pentapeptide murein units (uncrosslinked, middle of chain) → D-Alanyl-D-alanine + Two disacharide linked murein units, pentapeptide corsslinked tripeptide (A2pm->A2pm) (middle of chain)  (periplasm)
   Genes: k141_0_183 or k141_36_58 or k141_43_414

5. Murein L,D-carboxypeptidase (murein5px3p) (periplasm), EC 3.4.17.13
   H2O + Two disacharide linked murein units, pentapeptide corsslinked tripeptide (A2pm->A2pm) (middle of chain) → D-Alanyl-D-alanine + Two disacharide linked murein units, tripeptide crosslinked tripeptide (A2pm->A2pm) (middle of chain)  (periplasm)

6. Murein polymerizing transglycosylase 2 (three linked units)
   Two linked disacharide pentapeptide murein units (uncrosslinked, middle of chain) [periplasm] + Undecaprenyl-diphospho-N-acetylmuramoyl-(N-acetylglucosamine)-L-ala-D-glu-meso-2,6-diaminopimeloyl-D-ala-D-ala [cytosol] → H+ [cytosol] + Three linked disacharide pentapeptide murein units (uncrosslinked, middle of chain) [periplasm] + Undecaprenyl diphosphate [cytosol]
   Genes: k141_0_182 or k141_20_22 or k141_43_414 or (k141_0_182 and k141_20_22) or (k141_0_182 and k141_43_414)

7. Murein crosslinking transpeptidase 1A:(A2pm->D-ala) (periplasm)
   Three linked disacharide pentapeptide murein units (uncrosslinked, middle of chain) → 2 D-Alanine + Three disacharide linked murein units (pentapeptide crosslinked tetrapeptide (A2pm->D-ala) tetrapeptide corsslinked tetrapeptide (A2pm->D-ala)) (middle of chain)  (periplasm)
   Genes: k141_0_183 or k141_36_58 or k141_43_414 or (k141_36_58 and k141_43_414)

8. Murein D,D-carboxypeptidase (murein5px4px4p) (periplasm), EC 3.4.16.4
   H2O + Three disacharide linked murein units (pentapeptide crosslinked tetrapeptide (A2pm->D-ala) tetrapeptide corsslinked tetrapeptide (A2pm->D-ala)) (middle of chain) → D-Alanine + Three disacharide linked murein units (tetrapeptide crosslinked tetrapeptide (A2pm->D-ala) & tetrapeptide corsslinked tetrapeptide (A2pm->D-ala)) (middle of chain)  (periplasm)

Subsystem: Murein Biosynthesis